A KEGG organism pathway
Organism: Bacteroides stercoris (Prokaryotes > Bacteria > Bacteroidota > Bacteroides)
Projected from a reference pathway through KEGG orthologs, so not all of it need apply to this organism.

Reactions
  Sulfate => Adenylyl sulfate. ATP + Sulfate <=> Diphosphate + Adenylyl sulfate (R00529, EC 2.7.7.4). Catalysed by sulfate adenylyltransferase subunit 1: cysN (K6V31_00505); sulfate adenylyltransferase subunit 2: cysD (K6V31_00500).
  Adenylyl sulfate => 3'-Phosphoadenylyl sulfate. ATP + Adenylyl sulfate <=> ADP + 3'-Phosphoadenylyl sulfate (R00509, EC 2.7.1.25). Catalysed by adenylylsulfate kinase: cysC (K6V31_00495).
  Hydrogen sulfide => L-Cysteine. O-Acetyl-L-serine + Hydrogen sulfide <=> L-Cysteine + Acetate (R00897, EC 2.5.1.47). Catalysed by cysteine synthase: cysK (K6V31_06450), cysK (K6V31_10460).

Name of this pathway: Sulfur cycle - Bacteroides stercoris
KEGG pathway bste01320
Class: Pathway map

Modules complete in this genome
  Cysteine biosynthesis, serine => cysteine (M00021)
